DNA replication - Bacillus mycoides ATCC 6462
KEGG pathway bmyo03030
Organism: Bacillus mycoides ATCC 6462 (Prokaryotes > Bacteria > Bacilli > Bacillus)
Projected from a reference pathway through KEGG orthologs, so not all of it need apply to this organism.
Class: Genetic Information Processing > Replication and repair

## Genes
  ligA (BG05_162): DNA ligase, NAD-dependent [K01972; EC 6.5.1.2]
  dnaB (BG05_4959): replicative DNA helicase [K02314; EC 5.6.2.3]
  dnaB (BG05_535): replicative DNA helicase [K02314; EC 5.6.2.3]
  dnaG (BG05_1725): DNA primase [K02316; EC 2.7.7.101]
  polA (BG05_1454): DNA polymerase I [K02335; EC 2.7.7.7]
  dnaE (BG05_1436): DNA polymerase III, alpha subunit [K02337; EC 2.7.7.7]
  dnaN (BG05_3365): DNA polymerase III, beta subunit [K02338; EC 2.7.7.7]
  dnaN (BG05_513): DNA polymerase III, beta subunit [K02338; EC 2.7.7.7]
  holA (BG05_1697): DNA polymerase III, delta subunit [K02340; EC 2.7.7.7]
  holB (BG05_476): DNA polymerase III, delta' subunit [K02341; EC 2.7.7.7]
  BG05_2420: exonuclease, DNA polymerase III, epsilon subunit family domain protein [K02342; EC 2.7.7.7]
  BG05_5528: exonuclease family protein [K02342; EC 2.7.7.7]
  dnaX (BG05_490): DNA polymerase III, subunit gamma and tau [K02343; EC 2.7.7.7]
  ssb (BG05_3832): single-strand DNA-binding protein [K03111]
  ssb (BG05_530): single-strand DNA-binding protein [K03111]
  BG05_4293: RNase H family protein [K03469; EC 3.1.26.4]
  rnhA (BG05_4296): 14.7 kDa ribonuclease H-like protein [K03469; EC 3.1.26.4]
  BG05_2187: ribonuclease HII family protein [K03470; EC 3.1.26.4]
  rnhC (BG05_1486): ribonuclease HIII [K03471; EC 3.1.26.4]
  polC (BG05_2206): DNA polymerase III, alpha subunit, Gram-positive type [K03763; EC 2.7.7.7]
